Biosynthesis of cofactors - Enterobacter sp. SGAir0187 (part 2 of 2)
KEGG pathway lni01240
Organism: Enterobacter sp. SGAir0187 (Prokaryotes > Bacteria > Enterobacteria > Enterobacter)
The steps and any description are KEGG's general ones. This genome's genes are matched to them by orthology.

## Ubiquinone biosynthesis, O2-independent, prokaryotes, chorismate (+ polyprenyl-PP) => ubiquinol (module M00989, complete in this genome)
8. 5-Methoxy-2-methyl-3-(all-trans-polyprenyl)benzene-1,4-diol => 3-Demethylubiquinol. 5-Methoxy-2-methyl-3-(all-trans-polyprenyl)benzene-1,4-diol + Prephenate + Acceptor <=> 3-Demethylubiquinol + Phenylpyruvate + CO2 + Reduced acceptor (R13441, EC 1.97.1.15). Catalysed by 2-(all-trans-polyprenyl)phenol 6-hydroxylase (prephenate) UbiU: CWR52_15355; 2-(all-trans-polyprenyl)phenol 6-hydroxylase (prephenate) UbiV: CWR52_15350.
9. 3-Demethylubiquinol => Ubiquinol. Reaction R12657 (ubiG), as in step 9 of module M00117.

## Pyridoxal phosphate biosynthesis, erythrose-4P => pyridoxal-P (module M00124, complete in this genome)
1. D-Erythrose 4-phosphate <=> 4-Phospho-D-erythronate. D-Erythrose 4-phosphate + NAD+ + H2O <=> 4-Phospho-D-erythronate + NADH + H+ (R01825, EC 1.2.1.72). Catalysed by D-erythrose 4-phosphate dehydrogenase: CWR52_16580.
2. 4-Phospho-D-erythronate <=> 2-Oxo-3-hydroxy-4-phosphobutanoate. 4-Phospho-D-erythronate + NAD+ <=> 2-Oxo-3-hydroxy-4-phosphobutanoate + NADH + H+ (R04210, EC 1.1.1.290). Catalysed by erythronate-4-phosphate dehydrogenase: pdxB (CWR52_19360).
3. 2-Oxo-3-hydroxy-4-phosphobutanoate <=> O-Phospho-4-hydroxy-L-threonine. O-Phospho-4-hydroxy-L-threonine + 2-Oxoglutarate <=> 2-Oxo-3-hydroxy-4-phosphobutanoate + L-Glutamate (R05085, EC 2.6.1.52). Catalysed by phosphoserine aminotransferase: serC (CWR52_04740).
4. O-Phospho-4-hydroxy-L-threonine => 2-Amino-3-oxo-4-phosphonooxybutyrate. O-Phospho-4-hydroxy-L-threonine + NAD+ <=> 2-Amino-3-oxo-4-phosphonooxybutyrate + NADH + H+ (R05681, EC 1.1.1.262). Catalysed by 4-hydroxythreonine-4-phosphate dehydrogenase: pdxA (CWR52_08750).
5. 2-Amino-3-oxo-4-phosphonooxybutyrate => 3-Amino-2-oxopropyl phosphate. 2-Amino-3-oxo-4-phosphonooxybutyrate <=> 3-Amino-2-oxopropyl phosphate + CO2 (R07406, EC 1.1.1.262). Catalysed by 4-hydroxythreonine-4-phosphate dehydrogenase: pdxA.
6. 3-Amino-2-oxopropyl phosphate => Pyridoxine phosphate. 3-Amino-2-oxopropyl phosphate + 1-Deoxy-D-xylulose 5-phosphate <=> Pyridoxine phosphate + Orthophosphate + 2 H2O (R05838, EC 2.6.99.2). Catalysed by pyridoxine 5-phosphate synthase: CWR52_18235.
7. Pyridoxine phosphate => Pyridoxal phosphate. Pyridoxine phosphate + Oxygen <=> Hydrogen peroxide + Pyridoxal phosphate (R00278, EC 1.4.3.5). Catalysed by pyridoxamine 5'-phosphate oxidase: pdxH (CWR52_02465).

## De novo pyrimidine biosynthesis, glutamine (+ PRPP) => UMP (module M00051, complete in this genome)
1. L-Glutamine => Carbamoyl phosphate. 2 ATP + L-Glutamine + HCO3- + H2O <=> 2 ADP + Orthophosphate + L-Glutamate + Carbamoyl phosphate (R00575, EC 6.3.5.5). Catalysed by carbamoyl-phosphate synthase large subunit: CWR52_08795; carbamoyl-phosphate synthase small subunit: CWR52_08800.
2. Carbamoyl phosphate => N-Carbamoyl-L-aspartate. Carbamoyl phosphate + L-Aspartate <=> Orthophosphate + N-Carbamoyl-L-aspartate (R01397, EC 2.1.3.2). Catalysed by aspartate carbamoyltransferase catalytic subunit: pyrB (CWR52_09755); aspartate carbamoyltransferase regulatory subunit: CWR52_09760.
3. N-Carbamoyl-L-aspartate => (S)-Dihydroorotate. (S)-Dihydroorotate + H2O <=> N-Carbamoyl-L-aspartate (R01993, EC 3.5.2.3). Catalysed by dihydroorotase: CWR52_03830, CWR52_09855.
4. (S)-Dihydroorotate => Orotate. (S)-Dihydroorotate + Quinone <=> Orotate + Hydroquinone (R01868, EC 1.3.5.2). Catalysed by dihydroorotate dehydrogenase: CWR52_04580.
5. Orotate + 5-Phospho-alpha-D-ribose 1-diphosphate => Orotidine 5'-phosphate. Orotidine 5'-phosphate + Diphosphate <=> Orotate + 5-Phospho-alpha-D-ribose 1-diphosphate (R01870, EC 2.4.2.10). Catalysed by orotate phosphoribosyltransferase: CWR52_12060.
6. Orotidine 5'-phosphate => UMP. Orotidine 5'-phosphate <=> UMP + CO2 (R00965, EC 4.1.1.23). Catalysed by orotidine-5'-phosphate decarboxylase: CWR52_22570.

## Pyrimidine ribonucleotide biosynthesis, UMP => UDP/UTP,CDP/CTP (module M00052, complete in this genome)
1. UMP <=> UDP. ATP + UMP <=> ADP + UDP (R00158, EC 2.7.4.22). Catalysed by uridylate kinase: CWR52_08115.
2. UDP <=> UTP. ATP + UDP <=> ADP + UTP (R00156, EC 2.7.4.6). Catalysed by nucleoside-diphosphate kinase: CWR52_18435.
3. UTP => CTP. ATP + UTP + Ammonia <=> ADP + Orthophosphate + CTP (R00571, EC 6.3.4.2). Catalysed by CTP synthase: pyrG (CWR52_17155). Alternatively: ATP + UTP + L-Glutamine + H2O <=> ADP + Orthophosphate + CTP + L-Glutamate (R00573, EC 6.3.4.2). Catalysed by CTP synthase: pyrG.
4. CTP <=> CDP. ATP + CDP <=> ADP + CTP (R00570, EC 2.7.4.6). Catalysed by nucleoside-diphosphate kinase: CWR52_18435.

## NAD biosynthesis, aspartate => quinolinate => NAD (module M00115, complete in this genome)
1. L-Aspartate => Iminoaspartate. L-Aspartate + Oxygen <=> Iminoaspartate + Hydrogen peroxide (R00481, EC 1.4.3.16). Catalysed by L-aspartate oxidase: CWR52_18180.
2. Iminoaspartate => Quinolinate. Quinolinate + 2 H2O + Orthophosphate <=> Iminoaspartate + Glycerone phosphate (R04292, EC 2.5.1.72). Catalysed by quinolinate synthase: nadA (CWR52_05730).
3. Quinolinate => Nicotinate D-ribonucleotide. Nicotinate D-ribonucleotide + Diphosphate + CO2 <=> Quinolinate + 5-Phospho-alpha-D-ribose 1-diphosphate (R03348, EC 2.4.2.19). Catalysed by nicotinate-nucleotide pyrophosphorylase (carboxylating): CWR52_08480.
4. Nicotinate D-ribonucleotide => Deamino-NAD+. ATP + Nicotinate D-ribonucleotide <=> Diphosphate + Deamino-NAD+ (R03005, EC 2.7.7.18). Catalysed by nicotinate-nucleotide adenylyltransferase: CWR52_06160.
5. Deamino-NAD+ => NAD+. ATP + Deamino-NAD+ + Ammonia <=> AMP + Diphosphate + NAD+ (R00189, EC 6.3.1.5). Catalysed by NAD+ synthase: CWR52_03135.

## Pantothenate biosynthesis, valine/L-aspartate => pantothenate (module M00119, complete in this genome)
1. L-Valine <=> 3-Methyl-2-oxobutanoic acid. L-Valine + 2-Oxoglutarate <=> 3-Methyl-2-oxobutanoic acid + L-Glutamate (R01214, EC 2.6.1.42). Catalysed by branched-chain amino acid aminotransferase: ilvE (CWR52_13350).
2. 3-Methyl-2-oxobutanoic acid => 2-Dehydropantoate. 5,10-Methylenetetrahydrofolate + 3-Methyl-2-oxobutanoic acid + H2O <=> Tetrahydrofolate + 2-Dehydropantoate (R01226, EC 2.1.2.11). Catalysed by 3-methyl-2-oxobutanoate hydroxymethyltransferase: panB (CWR52_08285).
3. 2-Dehydropantoate => (R)-Pantoate. (R)-Pantoate + NADP+ <=> 2-Dehydropantoate + NADPH + H+ (R02472, EC 1.1.1.169). Catalysed by 2-dehydropantoate 2-reductase: CWR52_06660, CWR52_07310.
4. New starting compound: L-Aspartate => beta-Alanine. L-Aspartate <=> beta-Alanine + CO2 (R00489, EC 4.1.1.11). Catalysed by aspartate 1-decarboxylase: panD (CWR52_08295).
5. (R)-Pantoate + beta-Alanine => Pantothenate. ATP + (R)-Pantoate + beta-Alanine <=> AMP + Diphosphate + Pantothenate (R02473, EC 6.3.2.1). Catalysed by pantoate--beta-alanine ligase: CWR52_08290.

## Coenzyme A biosynthesis, pantothenate => CoA (module M00120, complete in this genome)
1. Pantothenate => D-4'-Phosphopantothenate. ATP + Pantothenate <=> ADP + D-4'-Phosphopantothenate (R03018, EC 2.7.1.33). Catalysed by type I pantothenate kinase: CWR52_11535.
2. D-4'-Phosphopantothenate => (R)-4'-Phosphopantothenoyl-L-cysteine. CTP + D-4'-Phosphopantothenate + L-Cysteine <=> CMP + Diphosphate + (R)-4'-Phosphopantothenoyl-L-cysteine (R04231, EC 6.3.2.5). Catalysed by phosphopantothenoylcysteine decarboxylase / phosphopantothenate---cysteine ligase: coaBC (CWR52_12045).
3. (R)-4'-Phosphopantothenoyl-L-cysteine => Pantetheine 4'-phosphate. (R)-4'-Phosphopantothenoyl-L-cysteine <=> Pantetheine 4'-phosphate + CO2 (R03269, EC 4.1.1.36). Catalysed by phosphopantothenoylcysteine decarboxylase / phosphopantothenate---cysteine ligase: coaBC.
4. Pantetheine 4'-phosphate => Dephospho-CoA. ATP + Pantetheine 4'-phosphate <=> Diphosphate + Dephospho-CoA (R03035, EC 2.7.7.3). Catalysed by pantetheine-phosphate adenylyltransferase: CWR52_12020.
5. Dephospho-CoA => CoA. ATP + Dephospho-CoA <=> ADP + CoA (R00130, EC 2.7.1.24). Catalysed by dephospho-CoA kinase: CWR52_08505.

## Biotin biosynthesis, pimeloyl-ACP/CoA => biotin (module M00123, complete in this genome)
1. Pimeloyl-[acyl-carrier protein] => 8-Amino-7-oxononanoate. Pimeloyl-[acyl-carrier protein] + L-Alanine <=> 8-Amino-7-oxononanoate + Acyl-carrier protein + CO2 (R10124, EC 2.3.1.47). Catalysed by 8-amino-7-oxononanoate synthase: bioF (CWR52_05585).
2. New starting compound: Pimeloyl-CoA => 8-Amino-7-oxononanoate. Pimeloyl-CoA + L-Alanine <=> 8-Amino-7-oxononanoate + CoA + CO2 (R03210, EC 2.3.1.47). Catalysed by 8-amino-7-oxononanoate synthase: bioF.
3. 8-Amino-7-oxononanoate => 7,8-Diaminononanoate. S-Adenosyl-L-methionine + 8-Amino-7-oxononanoate <=> S-Adenosyl-4-methylthio-2-oxobutanoate + 7,8-Diaminononanoate (R03231, EC 2.6.1.62). Catalysed by adenosylmethionine---8-amino-7-oxononanoate aminotransferase: CWR52_05595.
4. 7,8-Diaminononanoate => Dethiobiotin. ATP + 7,8-Diaminononanoate + CO2 <=> ADP + Orthophosphate + Dethiobiotin (R03182, EC 6.3.3.3). Catalysed by dethiobiotin synthetase: bioD (CWR52_02145), bioD (CWR52_05575).
5. Dethiobiotin => Biotin. Dethiobiotin + Sulfur donor + 2 S-Adenosyl-L-methionine + 2 e- + 2 H+ <=> Biotin + 2 L-Methionine + 2 5'-Deoxyadenosine (R01078, EC 2.8.1.6). Catalysed by biotin synthase: CWR52_05590.

## Molybdenum cofactor biosynthesis, GTP => molybdenum cofactor (module M00880, complete in this genome)
1. GTP => (8S)-3',8-Cyclo-7,8-dihydroguanosine 5'-triphosphate. GTP + S-Adenosyl-L-methionine + Reduced acceptor <=> (8S)-3',8-Cyclo-7,8-dihydroguanosine 5'-triphosphate + 5'-Deoxyadenosine + L-Methionine + Acceptor (R09394, EC 4.1.99.22). Catalysed by GTP 3',8-cyclase: moaA (CWR52_05550).
2. (8S)-3',8-Cyclo-7,8-dihydroguanosine 5'-triphosphate => Precursor Z. (8S)-3',8-Cyclo-7,8-dihydroguanosine 5'-triphosphate + H2O <=> Precursor Z + Diphosphate (R11372, EC 4.6.1.17). Catalysed by cyclic pyranopterin monophosphate synthase: moaC (CWR52_05540).
3. Precursor Z => Molybdopterin. Precursor Z + 2 Thiocarboxy-[sulfur-carrier protein] <=> Molybdopterin + 2 Sulfur-carrier protein (R09395, EC 2.8.1.12). Catalysed by molybdopterin synthase catalytic subunit: moaE (CWR52_05530).
4. Molybdopterin => Adenylated molybdopterin. ATP + Molybdopterin <=> Diphosphate + Adenylated molybdopterin (R09726, EC 2.7.7.75). Catalysed by molybdopterin adenylyltransferase: moaB (CWR52_05545); molybdopterin adenylyltransferase: CWR52_08875.
5. Adenylated molybdopterin => Molybdoenzyme molybdenum cofactor. Adenylated molybdopterin + Molybdate <=> Molybdoenzyme molybdenum cofactor + AMP + H2O (R09735, EC 2.10.1.1). Catalysed by molybdopterin molybdotransferase: CWR52_05265.

## Adenine ribonucleotide biosynthesis, IMP => ADP,ATP (module M00049, complete in this genome)
1. IMP => N6-(1,2-Dicarboxyethyl)-AMP. GTP + IMP + L-Aspartate <=> GDP + Orthophosphate + N6-(1,2-Dicarboxyethyl)-AMP (R01135, EC 6.3.4.4). Catalysed by adenylosuccinate synthase: CWR52_10390.
2. N6-(1,2-Dicarboxyethyl)-AMP => AMP. N6-(1,2-Dicarboxyethyl)-AMP <=> Fumarate + AMP (R01083, EC 4.3.2.2). Catalysed by adenylosuccinate lyase: CWR52_03420.
3. AMP => ADP. ATP + AMP <=> 2 ADP (R00127, EC 2.7.4.3). Catalysed by adenylate kinase: CWR52_06985.
4. ADP => ATP. ATP + NDP <=> ADP + Nucleoside triphosphate (R00331, EC 2.7.4.6). Catalysed by nucleoside-diphosphate kinase: CWR52_18435.

## Lipoic acid biosynthesis, plants and bacteria, octanoyl-ACP => dihydrolipoyl-E2/H (module M00881, complete in this genome)
1. Octanoyl-[acp] => [Lipoyl-carrier protein E2]-N6-octanoyl-L-lysine. Octanoyl-[acp] + Lipoyl-carrier protein E2 <=> [Lipoyl-carrier protein E2]-N6-octanoyl-L-lysine + Acyl-carrier protein (R12427, EC 2.3.1.181). Catalysed by lipoyl(octanoyl) transferase: lipB (CWR52_06200).
2. [Lipoyl-carrier protein E2]-N6-octanoyl-L-lysine => Enzyme N6-(dihydrolipoyl)lysine. [Lipoyl-carrier protein E2]-N6-octanoyl-L-lysine + [Fe-S] cluster scaffold protein carrying a [4Fe-4S]2+ cluster + 2 S-Adenosyl-L-methionine + 2 Reduced [2Fe-2S] ferredoxin + 8 H+ <=> Enzyme N6-(dihydrolipoyl)lysine + [Fe-S] cluster scaffold protein + 2 Hydrogen sulfide + 4 Fe2+ + 2 L-Methionine + 2 5'-Deoxyadenosine + 2 Oxidized [2Fe-2S] ferredoxin (R12423, EC 2.8.1.8). Catalysed by lipoyl synthase: lipA (CWR52_06210).
3. From the substrate of step 1: Octanoyl-[acp] => [Glycine cleavage system H]-N6-octanoyl-L-lysine. Octanoyl-[acp] + Glycine cleavage system H <=> [Glycine cleavage system H]-N6-octanoyl-L-lysine + Acyl-carrier protein (R12428, EC 2.3.1.181). Catalysed by lipoyl(octanoyl) transferase: lipB.
4. [Glycine cleavage system H]-N6-octanoyl-L-lysine => Dihydrolipoylprotein. [Glycine cleavage system H]-N6-octanoyl-L-lysine + [Fe-S] cluster scaffold protein carrying a [4Fe-4S]2+ cluster + 2 S-Adenosyl-L-methionine + 2 Reduced [2Fe-2S] ferredoxin + 8 H+ <=> Dihydrolipoylprotein + [Fe-S] cluster scaffold protein + 2 Hydrogen sulfide + 4 Fe2+ + 2 L-Methionine + 2 5'-Deoxyadenosine + 2 Oxidized [2Fe-2S] ferredoxin (R12424, EC 2.8.1.8). Catalysed by lipoyl synthase: lipA.

## Glutathione biosynthesis, glutamate => glutathione (module M00118, complete in this genome)
1. L-Glutamate => gamma-L-Glutamyl-L-cysteine. ATP + L-Glutamate + L-Cysteine <=> ADP + Orthophosphate + gamma-L-Glutamyl-L-cysteine (R00894, EC 6.3.2.2). Catalysed by glutamate---cysteine ligase: gshA (CWR52_17605).
2. gamma-L-Glutamyl-L-cysteine => Glutathione. ATP + gamma-L-Glutamyl-L-cysteine + Glycine <=> ADP + Orthophosphate + Glutathione (R00497, EC 6.3.2.3). Catalysed by glutathione synthase: CWR52_16490.

## C1-unit interconversion, prokaryotes (module M00140, partly present)
1. Tetrahydrofolate => 5,10-Methylenetetrahydrofolate. 5,10-Methylenetetrahydrofolate + Glycine + H2O <=> Tetrahydrofolate + L-Serine (R00945, EC 2.1.2.1). Catalysed by glycine hydroxymethyltransferase: CWR52_18315.
2. 5,10-Methylenetetrahydrofolate <=> 5,10-Methenyltetrahydrofolate. 5,10-Methylenetetrahydrofolate + NADP+ <=> 5,10-Methenyltetrahydrofolate + NADPH (R01220, EC 1.5.1.5). Catalysed by methylenetetrahydrofolate dehydrogenase (NADP+) / methenyltetrahydrofolate cyclohydrolase: folD (CWR52_06825).
3. 5,10-Methenyltetrahydrofolate <=> 10-Formyltetrahydrofolate. 5,10-Methenyltetrahydrofolate + H2O <=> 10-Formyltetrahydrofolate + H+ (R01655, EC 3.5.4.9). Catalysed by methylenetetrahydrofolate dehydrogenase (NADP+) / methenyltetrahydrofolate cyclohydrolase: folD.
4. 10-Formyltetrahydrofolate => Tetrahydrofolate. Reaction R00943. No gene is listed for this step.

## Further reactions
  Cob(II)yrinate a,c diamide => Adenosyl cobyrinate a,c diamide. 2 ATP + 2 Cob(II)yrinate a,c diamide + [Reduced NADPH---hemoprotein reductase] <=> 2 Triphosphate + 2 Adenosyl cobyrinate a,c diamide + [Oxidized NADPH---hemoprotein reductase] (R12184, EC 2.5.1.17). Catalysed by cob(I)alamin adenosyltransferase: cobO (CWR52_22500).
  Coproporphyrin III => Fe-coproporphyrin III. Fe-coproporphyrin III + 2 H+ <=> Coproporphyrin III + Fe2+ (R11329, EC 4.99.1.9). Catalysed by protoporphyrin/coproporphyrin ferrochelatase: CWR52_06980.
  D-Fructose 6-phosphate => D-Mannose 6-phosphate. D-Mannose 6-phosphate <=> D-Fructose 6-phosphate (R00772, EC 5.3.1.8). Catalysed by mannose-6-phosphate isomerase: CWR52_02360.
  D-Glucose 1-phosphate => UDP-glucose. UTP + D-Glucose 1-phosphate <=> Diphosphate + UDP-glucose (R00289, EC 2.7.7.9). Catalysed by UTP--glucose-1-phosphate uridylyltransferase: galF (CWR52_20435), galU (CWR52_22290).
  UDP-glucose => UDP-glucuronate. UDP-glucose + H2O + 2 NAD+ <=> UDP-glucuronate + 2 NADH + 2 H+ (R00286, EC 1.1.1.22). Catalysed by UDPglucose 6-dehydrogenase: CWR52_20510.
  Thiamin monophosphate => Thiamine. Thiamin monophosphate + H2O <=> Thiamine + Orthophosphate (R02135, EC 3.1.3.1). Catalysed by alkaline phosphatase: CWR52_07525.
  3-Aminopropanal => beta-Alanine. 3-Aminopropanal + NAD+ + H2O <=> beta-Alanine + NADH + H+ (R00904, EC 1.2.1.3). Catalysed by aldehyde dehydrogenase (NAD+): CWR52_09385.
  8-Amino-7-(carboxyamino)nonanoate => Dethiobiotin. 8-Amino-7-(carboxyamino)nonanoate + ATP <=> Dethiobiotin + ADP + Orthophosphate (R12934, EC 6.3.3.3). Catalysed by dethiobiotin synthetase: bioD.
  Chorismate => 4-Amino-4-deoxychorismate. Chorismate + L-Glutamine <=> 4-Amino-4-deoxychorismate + L-Glutamate (R01716, EC 2.6.1.85). Catalysed by para-aminobenzoate synthetase component II: CWR52_14305; para-aminobenzoate synthetase component I: CWR52_21750.
  4-Amino-4-deoxychorismate => 4-Aminobenzoate. 4-Amino-4-deoxychorismate <=> 4-Aminobenzoate + Pyruvate (R05553, EC 4.1.3.38). Catalysed by 4-amino-4-deoxychorismate lyase: CWR52_03650.
  Phylloquinone => Phylloquinol. Phylloquinone + NADH + H+ <=> Phylloquinol + NAD+ (R03816, EC 1.6.5.2). Catalysed by NAD(P)H dehydrogenase (quinone): CWR52_01705; NAD(P)H dehydrogenase (quinone): CWR52_04120; NAD(P)H dehydrogenase (quinone): CWR52_10190.
  Heme => Heme O. Heme + H2O + trans,trans-Farnesyl diphosphate <=> Heme O + Diphosphate (R07411, EC 2.5.1.141). Catalysed by heme o synthase: CWR52_07295.
  GTP => 7,8-Dihydroneopterin 3'-triphosphate. GTP + H2O <=> 7,8-Dihydroneopterin 3'-triphosphate + Formate (R00424, EC 3.5.4.16). Catalysed by GTP cyclohydrolase IA: folE.
  7,8-Dihydroneopterin 3'-triphosphate => 6-Pyruvoyltetrahydropterin. 7,8-Dihydroneopterin 3'-triphosphate <=> 6-Pyruvoyltetrahydropterin + Triphosphate (R04286, EC 4.2.3.12). Catalysed by 6-pyruvoyltetrahydropterin/6-carboxytetrahydropterin synthase: queD (CWR52_17190).
  4-Methyl-5-(2-phosphooxyethyl)thiazole + 4-Amino-5-hydroxymethyl-2-methylpyrimidine diphosphate => Thiamin monophosphate. 4-Amino-5-hydroxymethyl-2-methylpyrimidine diphosphate + 4-Methyl-5-(2-phosphooxyethyl)thiazole <=> Diphosphate + Thiamin monophosphate (R03223, EC 2.5.1.3). Catalysed by thiamine-phosphate pyrophosphorylase: CWR52_11425.
  Menaquinone => Menaquinol. Menaquinone + H+ + NADH <=> Menaquinol + NAD+ (R02964, EC 1.6.5.2). Catalysed by NAD(P)H dehydrogenase (quinone): CWR52_01705; NAD(P)H dehydrogenase (quinone): CWR52_04120; NAD(P)H dehydrogenase (quinone): CWR52_10190.
  NAD+ => NADP+. ATP + NAD+ <=> ADP + NADP+ (R00104, EC 2.7.1.23). Catalysed by NAD+ kinase: CWR52_17935.
  Dihydrofolate <=> Folate. Dihydrofolate + NAD+ <=> Folate + NADH + H+ (R02235, EC 1.5.1.3). Catalysed by dihydrofolate reductase: CWR52_08770.
  Folate => Tetrahydrofolate. Tetrahydrofolate + 2 NAD+ <=> Folate + 2 NADH + 2 H+ (R00937, EC 1.5.1.3). Catalysed by dihydrofolate reductase: CWR52_08770.
  Tetrahydrofolate <=> THF-L-glutamate. ATP + Tetrahydrofolate + L-Glutamate <=> ADP + Orthophosphate + THF-L-glutamate (R00942, EC 6.3.2.17). Catalysed by dihydrofolate synthase / folylpolyglutamate synthase: CWR52_19385.
  Folate => Tetrahydrofolate. Tetrahydrofolate + 2 NADP+ <=> Folate + 2 NADPH + 2 H+ (R00940, EC 1.5.1.3). Catalysed by dihydrofolate reductase: CWR52_08770.
  Dihydrofolate <=> Folate. Dihydrofolate + NADP+ <=> Folate + NADPH + H+ (R02236, EC 1.5.1.3). Catalysed by dihydrofolate reductase: CWR52_08770.
  UDP-glucuronate <=> UDP-D-galacturonate (R01385, EC 5.1.3.6). Catalysed by UDP-glucuronate 4-epimerase: CWR52_20515.
  4-Amino-5-hydroxymethyl-2-methylpyrimidine => 4-Amino-2-methyl-5-(phosphooxymethyl)pyrimidine. ATP + 4-Amino-5-hydroxymethyl-2-methylpyrimidine <=> ADP + 4-Amino-2-methyl-5-(phosphooxymethyl)pyrimidine (R03471, EC 2.7.1.49). Catalysed by hydroxymethylpyrimidine/phosphomethylpyrimidine kinase: thiD.
  5-(2-Hydroxyethyl)-4-methylthiazole => 4-Methyl-5-(2-phosphooxyethyl)thiazole. ATP + 5-(2-Hydroxyethyl)-4-methylthiazole <=> ADP + 4-Methyl-5-(2-phosphooxyethyl)thiazole (R04448, EC 2.7.1.50). Catalysed by hydroxyethylthiazole kinase: CWR52_20225.
  Enzyme N6-(dihydrolipoyl)lysine <=> Enzyme N6-(lipoyl)lysine. Enzyme N6-(dihydrolipoyl)lysine + NAD+ <=> Enzyme N6-(lipoyl)lysine + NADH + H+ (R07618, EC 1.8.1.4). Catalysed by dihydrolipoyl dehydrogenase: lpdA (CWR52_08430).
  Pyridoxal <=> Pyridoxal phosphate. ATP + Pyridoxal <=> ADP + Pyridoxal phosphate (R00174, EC 2.7.1.35). Catalysed by pyridoxine kinase: pdxY (CWR52_02455), CWR52_18930.
  L-Methionine => S-Adenosyl-L-methionine. Orthophosphate + Diphosphate + S-Adenosyl-L-methionine <=> ATP + L-Methionine + H2O (R00177, EC 2.5.1.6). Catalysed by S-adenosylmethionine synthetase: metK (CWR52_16515).
  Nicotinamide => Nicotinate. Nicotinamide + H2O <=> Nicotinate + Ammonia (R01268, EC 3.5.1.19). Catalysed by nicotinamidase/pyrazinamidase: CWR52_03265.
  Nicotinate => Nicotinate D-ribonucleotide. Nicotinate D-ribonucleotide + Diphosphate + ADP + Orthophosphate <=> Nicotinate + 5-Phospho-alpha-D-ribose 1-diphosphate + ATP + H2O + H+ (R01724, EC 6.3.4.21). Catalysed by nicotinate phosphoribosyltransferase: pncB (CWR52_04620).
  Cob(I)alamin => Cobamide coenzyme. ATP + Cob(I)alamin <=> Triphosphate + Cobamide coenzyme (R01492, EC 2.5.1.17). Catalysed by cob(I)alamin adenosyltransferase: cobO.
  Pyridoxine <=> Pyridoxine phosphate. ATP + Pyridoxine <=> ADP + Pyridoxine phosphate (R01909, EC 2.7.1.35). Catalysed by pyridoxine kinase: pdxY, CWR52_18930.
  L-Cysteine => [Enzyme]-S-sulfanylcysteine. [Enzyme]-cysteine + L-Cysteine <=> [Enzyme]-S-sulfanylcysteine + L-Alanine (R07460, EC 2.8.1.7). Catalysed by cysteine desulfurase: CWR52_18360.
  Octanoic acid => [Lipoyl-carrier protein E2]-N6-octanoyl-L-lysine. ATP + Octanoic acid + Lipoyl-carrier protein E2 <=> [Lipoyl-carrier protein E2]-N6-octanoyl-L-lysine + AMP + Diphosphate (R12429, EC 6.3.1.20). Catalysed by lipoate---protein ligase: CWR52_09010.
  7,8-Dihydrobiopterin => Tetrahydrobiopterin. Tetrahydrobiopterin + NADP+ <=> 7,8-Dihydrobiopterin + NADPH + H+ (R11765, EC 1.5.1.3). Catalysed by dihydrofolate reductase: CWR52_08770.
  THF-polyglutamate <=> THF-polyglutamate. ATP + THF-polyglutamate(n) + L-Glutamate <=> ADP + Orthophosphate + THF-polyglutamate(n+1) (R04241, EC 6.3.2.17). Catalysed by dihydrofolate synthase / folylpolyglutamate synthase: CWR52_19385.

## Other genes on the map
  CWR52_15360: SCP2 domain-containing protein [K24843]

## Modules complete in this genome
  Riboflavin biosynthesis, plants and bacteria, GTP => riboflavin/FMN/FAD (M00125)
  Tetrahydrofolate biosynthesis, GTP => THF (M00126)
  Thiamine biosynthesis, prokaryotes, AIR (+ DXP/tyrosine) => TMP/TPP (M00127)
  Adenine ribonucleotide biosynthesis, IMP => ADP,ATP (M00049)
  De novo pyrimidine biosynthesis, glutamine (+ PRPP) => UMP (M00051)
  Pyrimidine ribonucleotide biosynthesis, UMP => UDP/UTP,CDP/CTP (M00052)
  NAD biosynthesis, aspartate => quinolinate => NAD (M00115)
  Menaquinone biosynthesis, chorismate (+ polyprenyl-PP) => menaquinol (M00116)
  Ubiquinone biosynthesis, prokaryotes, chorismate (+ polyprenyl-PP) => ubiquinol (M00117)
  Glutathione biosynthesis, glutamate => glutathione (M00118)
  Pantothenate biosynthesis, valine/L-aspartate => pantothenate (M00119)
  Coenzyme A biosynthesis, pantothenate => CoA (M00120)
  Heme biosynthesis, plants and bacteria, glutamate => heme (M00121)
  Biotin biosynthesis, pimeloyl-ACP/CoA => biotin (M00123)
  Pyridoxal phosphate biosynthesis, erythrose-4P => pyridoxal-P (M00124)
  Pimeloyl-ACP biosynthesis, BioC-BioH pathway, malonyl-ACP => pimeloyl-ACP (M00572)
  Siroheme biosynthesis, glutamyl-tRNA => siroheme (M00846)
  Lipoic acid biosynthesis, plants and bacteria, octanoyl-ACP => dihydrolipoyl-E2/H (M00881)
  Molybdenum cofactor biosynthesis, GTP => molybdenum cofactor (M00880)
  Ubiquinone biosynthesis, O2-independent, prokaryotes, chorismate (+ polyprenyl-PP) => ubiquinol (M00989)
